Cardiolipin Biosynthesis CL(i-14:0/18:2(9Z,11Z)/i-22:0/a-25:0) (SMP0702976)

Organism: Rattus norvegicus
Category: Metabolite Pathway / Metabolic
Propagated by homology from SMP0242350

Summary
Cardiolipin (CL) is an important component of the inner mitochondrial membrane where it constitutes about 20% of the total lipid composition. It is essential for the optimal function of numerous enzymes that are involved in mitochondrial energy metabolism (Wikipedia). Cardiolipin biosynthesis occurs mainly in the mitochondria, but there also exists an alternative synthesis route for CDP-diacylglycerol that takes place in the endoplasmic reticulum. This second route may supplement this pathway. All membrane-localized enzymes are coloured dark green in the image. First, dihydroxyacetone phosphate (or glycerone phosphate) from glycolysis is used by the cytosolic enzyme glycerol-3-phosphate dehydrogenase [NAD(+)] to synthesize sn-glycerol 3-phosphate. Second, the mitochondrial outer membrane enzyme glycerol-3-phosphate acyltransferase esterifies an acyl-group to the sn-1 position of sn-glycerol 3-phosphate to form 1-acyl-sn-glycerol 3-phosphate (lysophosphatidic acid or LPA). Third, the enzyme 1-acyl-sn-glycerol-3-phosphate acyltransferase converts LPA into phosphatidic acid (PA or 1,2-diacyl-sn-glycerol 3-phosphate) by esterifying an acyl-group to the sn-2 position of the glycerol backbone. PA is then transferred to the inner mitochondrial membrane to continue cardiolipin synthesis. Fourth, magnesium-dependent phosphatidate cytidylyltransferase catalyzes the conversion of PA into CDP-diacylglycerol. Fifth, CDP-diacylglycerol--glycerol-3-phosphate 3-phosphatidyltransferase synthesizes phosphatidylglycerophosphate (PGP). Sixth, phosphatidylglycerophosphatase and protein-tyrosine phosphatase dephosphorylates PGP to form phosphatidylglycerol (PG). Last, cardiolipin synthase catalyzes the synthesis of cardiolipin by transferring a phosphatidyl group from a second CDP-diacylglycerol to PG. It requires a divalent metal cation cofactor.

References
PMID 15057822, PMID 22673903, PMID 15489334, PMID 15632090